Pseudomonas_syringae_pv__tomato_DC3000_SEED_model (roschlec/phdproject): Lysine biosynthesis
Organism: Pseudomonas syringae
8 reactions and 7 genes.
The model file names no subsystems; reactions are grouped by the subsystem or pathway that their identifiers have in BiGG, VMH, KEGG or MetaCyc, so a group may be only a fragment of its pathway.

1. rxn03012, EC 3.5.99.-
   L-2-Amino-6-oxopimelate => H2O + H+ + tetrahydrodipicolinate  (cytosol_0)
   Genes: unknown gene

2. 2-Hydroxybutane-1,2,4-tricarboxylate hydro-lyase, EC 4.2.1.114
   Homocitrate <=> H2O + cis-Homoaconitate  (cytosol_0)
   Genes: fig|6666666.380013.peg.3108

3. Succinyl CoA 2 3 4 5 tetrahydropyridine 2 6 dicarboxylate N succinyltransferase, EC 2.3.1.117
   CoA + N-Succinyl-L-2-amino-6-oxopimelate => H2O + Succinyl-CoA + tetrahydrodipicolinate  (cytosol_0)
   Genes: fig|6666666.380013.peg.1616 or fig|6666666.380013.peg.1616

4. N-Succinyl-LL-2,6-diaminoheptanedioate amidohydrolase, EC 3.5.1.18
   H2O + N-Succinyl-L-2,6-diaminopimelate <=> Succinate + LL-2,6-Diaminopimelate  (cytosol_0)
   Genes: fig|6666666.380013.peg.1611

5. LL-2,6-Diaminoheptanedioate 2-epimerase, EC 5.1.1.7
   LL-2,6-Diaminopimelate <=> meso-2,6-Diaminopimelate  (cytosol_0)
   Genes: fig|6666666.380013.peg.241

6. UDP N acetylmuramoyl L alanyl D glutamate L meso 2 6 diaminoheptanedioate gamma ligase ADP forming, EC 6.3.2.13
   ATP + meso-2,6-Diaminopimelate + UDP-N-acetylmuramoyl-L-alanyl-D-glutamate => ADP + Phosphate + H+ + UDP-N-acetylmuramoyl-L-alanyl-D-gamma-glutamyl-meso-2-6-diaminopimelate  (cytosol_0)
   Genes: fig|6666666.380013.peg.4684

7. UDP N acetylmuramoyl L alanyl D glutamyl meso 2 6 diaminoheptanedioate D alanyl D alanine ligaseADP forming, EC 6.3.2.10, 6.3.2.15
   Ala-Ala + UDP-N-acetylmuramoyl-L-alanyl-D-gamma-glutamyl-meso-2-6-diaminopimelate + ATP => Phosphate + UDP-N-acetylmuramoyl-L-alanyl-D-glutamyl-6-carboxy-L-lysyl-D-alanyl- D-alanine + ADP + H+  (cytosol_0)
   Genes: unknown gene

8. meso 2 6 diaminoheptanedioate carboxy lyase L lysine forming, EC 4.1.1.20
   H+ + meso-2,6-Diaminopimelate <=> CO2 + L-Lysine  (cytosol_0)
   Genes: fig|6666666.380013.peg.227 or fig|6666666.380013.peg.242

Genes: fig|6666666.380013.peg.241, fig|6666666.380013.peg.4684, fig|6666666.380013.peg.3108, fig|6666666.380013.peg.227, fig|6666666.380013.peg.242, fig|6666666.380013.peg.1616, fig|6666666.380013.peg.1611